Galactose metabolism in Bacteroides cellulosilyticus
Subsystem of KBase model GCF_001318345.1, a genome-scale metabolic model of Bacteroides cellulosilyticus. It holds 8 reactions and 18 genes.
The model file names no subsystems; reactions are grouped by the subsystem or pathway that their identifiers have in BiGG, VMH, KEGG or MetaCyc, so a group may be only a fragment of its pathway.

1. ATP:D-tagatose-6-phosphate 1-phosphotransferase, EC 2.7.1.11, 2.7.1.144, 2.7.1.56
   ATP + D-Tagatose 6-phosphate ⇌ ADP + H+ + D-Tagatose 1,6-biphosphate  (cytosol)
   Genes: BcellWH2_RS11950 and BcellWH2_RS07420

2. UDPglucose 4-epimerase, EC 5.1.3.2
   UDP-glucose ⇌ UDP-galactose  (cytosol)
   Genes: BcellWH2_RS04655 and BcellWH2_RS03355 and BcellWH2_RS24140 and BcellWH2_RS02700 and BcellWH2_RS00950

3. UDP-D-galactopyranose furanomutase, EC 5.4.99.9
   UDP-galactose ⇌ UDP-D-galacto-1,4-furanose  (cytosol)
   Genes: BcellWH2_RS02400 and BcellWH2_RS18610

4. a-galactosidase (stachyose), EC 3.2.1.22
   H2O + Stachyose → Galactose + Melitose  (cytosol)
   Genes: BcellWH2_RS14670 and BcellWH2_RS16850 and BcellWH2_RS13730 and BcellWH2_RS05785 and BcellWH2_RS14665 and BcellWH2_RS02070 and BcellWH2_RS06395 and BcellWH2_RS03510

5. melibiose galactohydrolase, EC 3.2.1.22
   H2O + Melibiose ⇌ D-Glucose + Galactose  (cytosol)
   Genes: BcellWH2_RS14670 and BcellWH2_RS16850 and BcellWH2_RS13730 and BcellWH2_RS05785 and BcellWH2_RS14665 and BcellWH2_RS02070 and BcellWH2_RS06395 and BcellWH2_RS03510

6. ATP:D-galactose 1-phosphotransferase, EC 2.7.1.6
   ATP + Galactose ⇌ ADP + H+ + D-Galactose 1-phosphate  (cytosol)
   Genes: BcellWH2_RS04395

7. Raffinose galactohydrolase, EC 3.2.1.22
   H2O + Melitose → Sucrose + Galactose  (cytosol)
   Genes: BcellWH2_RS14670 and BcellWH2_RS16850 and BcellWH2_RS13730 and BcellWH2_RS05785 and BcellWH2_RS14665 and BcellWH2_RS02070 and BcellWH2_RS06395 and BcellWH2_RS03510

8. rxn03838, EC 3.2.1.22
   H2O + Manninotriose → Galactose + Melibiose  (cytosol)
   Genes: BcellWH2_RS14670 and BcellWH2_RS16850 and BcellWH2_RS13730 and BcellWH2_RS05785 and BcellWH2_RS14665 and BcellWH2_RS02070 and BcellWH2_RS06395 and BcellWH2_RS03510

Genes: BcellWH2_RS11950, BcellWH2_RS07420, BcellWH2_RS04655, BcellWH2_RS03355, BcellWH2_RS24140, BcellWH2_RS02700, BcellWH2_RS00950, BcellWH2_RS02400, BcellWH2_RS18610, BcellWH2_RS14670, BcellWH2_RS16850, BcellWH2_RS13730, BcellWH2_RS05785, BcellWH2_RS14665, BcellWH2_RS02070, BcellWH2_RS06395, BcellWH2_RS03510, BcellWH2_RS04395